AGORA2 Bacillus cereus Rock1 15: Valine, leucine, and isoleucine metabolism
Organism: Bacillus cereus Rock1 15
45 reactions and 62 genes.

- 2-methylbutanoyl-CoA(4-) + dihydrolipoamide <-> S-(2-Methylbutanoyl)-dihydrolipoamide + CoA in the cytosol. (S)-2-methylbutanoyl-CoA:enzyme N6-(dihydrolipoyl)lysine S-(2-methylbutanoyl)transferase (EC 2.3.1.168), encoded by BCERE0018_RS19830.
- dihydrolipoamide + Isovaleryl-CoA <-> S-(2-Methylbutanoyl)-dihydrolipoamide + CoA in the cytosol. 3-methylbutanoyl-CoA:enzyme N6-(dihydrolipoyl)lysine (EC 2.3.1.168), encoded by BCERE0018_RS19830.
- 2-Methyl-1-hydroxybutyl-TPP + lipoamide <-> S-(2-Methylbutanoyl)-dihydrolipoamide + Thiamine diphosphate in the cytosol. LPAMMBT2 (EC 1.2.4.4), encoded by BCERE0018_RS19835 and BCERE0018_RS19840.
- 3-methyl-2-oxobutanoate + H+ + Thiamine diphosphate -> 2-Methyl-1-hydroxypropyl-TPP + CO2 in the cytosol. Branched-chain alpha-keto acid dehydrogenase, E1 component, beta subunit (EC 1.2.4.4), encoded by BCERE0018_RS19835 and BCERE0018_RS19840.
- 2-Methyl-1-hydroxypropyl-TPP + lipoamide <-> S-(2-Methylpropanoyl)-dihydrolipoamide + Thiamine diphosphate in the cytosol. LPAMMPT (EC 1.2.4.4), encoded by BCERE0018_RS19835 and BCERE0018_RS19840.
- dihydrolipoamide + isobutyryl-CoA(4-) <-> S-(2-Methylpropanoyl)-dihydrolipoamide + CoA in the cytosol. 2-methylpropanoyl-coa[c]:enzyme N6-(dihydrolipoyl)lysine (EC 2.3.1.168), encoded by BCERE0018_RS19830.
- 3-methyl-2-oxopentanoate + H+ + Thiamine diphosphate -> 2-Methyl-1-hydroxybutyl-TPP + CO2 in the cytosol. 3 methyl 2 oxopentanoate decarboxylase (EC 1.2.4.4), encoded by BCERE0018_RS19840 and BCERE0018_RS19835.
- 4-methyl-2-oxopentanoate + H+ + Thiamine diphosphate -> 3-Methyl-1-hydroxybutyl-TPP + CO2 in the cytosol. 4-methyl-2-oxopentanoate decarboxylase (EC 1.2.4.4), encoded by BCERE0018_RS19835 and BCERE0018_RS19840.
- 3-Methyl-1-hydroxybutyl-TPP + lipoamide <-> S-(3-Methylbutanoyl)-dihydrolipoamide + Thiamine diphosphate in the cytosol. LPAMMBT (EC 1.2.4.4), encoded by BCERE0018_RS19835 and BCERE0018_RS19840.
- 2-Oxobutanoate + Hydroxy ethyl Thiamin diphosphate <-> (S)-2-Aceto-2-hydroxybutanoate + Thiamine diphosphate in the cytosol. (S)-2-Aceto-2-hydroxybutanoate pyruvate-lyase (carboxylating) (EC 2.2.1.6), encoded by 526982.3.2564_6.peg or 526982.3.2565_7.peg or 526982.3.2961_6.peg or 526982.3.2962_8.peg.
- (S)-2-Aceto-2-hydroxybutanoate <-> (R)-3-Hydroxy-3-methyl-2-oxopentanoate in the cytosol. (S)-2-Aceto-2-hydroxybutanoate isomerase (EC 1.1.1.86, 5.4.99.3), encoded by (BCERE0018_RS08435 or WP_000861142.1 or WP_001151740.1 or BCERE0018_RS06500) or (BCERE0018_RS08435 or WP_000861142.1 or BCERE0018_RS06500 or WP_001151740.1).
- (R)-2,3-Dihydroxy-3-methylpentanoate + NADP+ <-> (R)-3-Hydroxy-3-methyl-2-oxopentanoate + H+ + NADPH in the cytosol. (R)-2,3-Dihydroxy-3-methylpentanoate:NADP+ oxidoreductase (EC 1.1.1.86), encoded by (WP_000861142.1 or BCERE0018_RS06500 or WP_001151740.1 or BCERE0018_RS08435) or (BCERE0018_RS08435 or BCERE0018_RS06500 or WP_001151740.1 or WP_000861142.1).
- (S)-2-Aceto-2-hydroxybutanoate + H+ + NADPH <-> (R)-2,3-Dihydroxy-3-methylpentanoate + NADP+ in the cytosol. ketol-acid reductoisomerase (2-Acetolactate) (EC 1.1.1.86), encoded by 526982.3.2566.peg or 526982.3.2963.peg.
- (R)-2,3-Dihydroxy-3-methylpentanoate -> 3-methyl-2-oxopentanoate + H2O in the cytosol. Dihydroxy-acid dehydratase (2,3-dihydroxy-3-methylpentanoate) (EC 4.2.1.9), encoded by 526982.3.2964.peg.
- 2-Oxoglutarate + L-isoleucine <-> 3-methyl-2-oxopentanoate + L-glutamate in the cytosol. Isoleucine Transaminase (EC 2.6.1.42), encoded by 526982.3.2563_18.peg or 526982.3.2960_18.peg.
- 2-Oxoglutarate + L-leucine <-> 4-methyl-2-oxopentanoate + L-glutamate in the cytosol. Leucine Transaminase (EC 2.6.1.42, 2.6.1.6, 2.6.1.67), encoded by 526982.3.2563_18.peg or 526982.3.2960_18.peg.
- 2-Oxoglutarate + L-valine <-> 3-methyl-2-oxobutanoate + L-glutamate in the cytosol. Valine Transaminase (EC 2.6.1.42, 2.6.1.6), encoded by 526982.3.2563_18.peg or 526982.3.2960_18.peg.
- 3-Carboxy-3-hydroxy-4-methylpentanoate + CoA + H+ <-> 3-methyl-2-oxobutanoate + Acetyl-CoA + H2O in the cytosol. 3-methyl-2-oxobutanoate synthase (EC 2.3.3.13, 4.1.3.12), encoded by 526982.3.2567.peg.
- H+ + Pyruvate + Thiamine diphosphate -> CO2 + Hydroxy ethyl Thiamin diphosphate in the cytosol. pyruvatethiamin diphosphate acetaldehydetransferase (EC 2.2.1.6), encoded by BCERE0018_RS11275 or ((BCERE0018_RS06490 or BCERE0018_RS08425) and (BCERE0018_RS08430 or WP_000822952.1 or BCERE0018_RS06495)) or BCERE0018_RS04150 or (BCERE0018_RS18860 and BCERE0018_RS18855) or (WP_000095869.1 or WP_000103520.1) or BCERE0018_RS11275.
- (S)-2-Acetolactate + Thiamine diphosphate <-> Hydroxy ethyl Thiamin diphosphate + Pyruvate in the cytosol. 2-Acetolactate pyruvate-lyase (carboxylating) (EC 2.2.1.6), encoded by 526982.3.2564_6.peg or 526982.3.2565_7.peg or 526982.3.2961_6.peg or 526982.3.2962_8.peg.
- H+ + 2 Pyruvate -> (S)-2-Acetolactate + CO2 in the cytosol. acetolactate synthase (EC 2.2.1.6), encoded by WP_000095869.1 or WP_000103520.1.
- (S)-2-Acetolactate <-> 2-Oxo-3-hydroxyisovalerate in the cytosol. (S)-2-Acetolactate isomerase (EC 5.4.99.3, 1.1.1.86), encoded by 526982.3.2566.peg or 526982.3.2963.peg.
- (R)-2,3-Dihydroxy-3-methylbutanoate + NADP+ <-> 2-Oxo-3-hydroxyisovalerate + H+ + NADPH in the cytosol. ketol-acid reductoisomerase (2,3-dihydroxy-3-methylbutanoate) (EC 1.1.1.86), encoded by 526982.3.2566.peg or 526982.3.2963.peg.
- (R)-2,3-Dihydroxy-3-methylbutanoate + NADP+ <-> (S)-2-Acetolactate + H+ + NADPH in the cytosol. ketol-acid reductoisomerase (2,3-dihydroxy-3-methylbutanoate) (EC 1.1.1.86), encoded by 526982.3.2566.peg or 526982.3.2963.peg.
- S-Acetyldihydrolipoamide + Thiamine diphosphate -> Hydroxy ethyl Thiamin diphosphate + lipoamide in the cytosol. Lipoamide synthase (EC 1.2.4.1), encoded by BCERE0018_RS18855 and BCERE0018_RS18860.
- (S)-3-Hydroxyisobutyryl-CoA + H2O -> 3-hydroxy-2-methylpropanoate + CoA + H+ in the cytosol. 3-hydroxyisobutyryl-CoA hydrolase (EC 3.1.2.4), encoded by (BCERE0018_RS10590 or WP_000139781.1) or (WP_000139781.1 or BCERE0018_RS10590).
- 3-hydroxy-2-methylpropanoate + NAD+ -> 2-methyl-3-oxopropanoate + H+ + NADH in the cytosol. 3 hydroxyisobutyrate dehydrogenase (EC 1.1.1.31), encoded by (WP_000719409.1 or BCERE0018_RS10575) or BCERE0018_RS23525 or (BCERE0018_RS10575 or WP_000719409.1).
- 2-methyl-3-oxopropanoate + CoA + NAD+ -> CO2 + NADH + Propanoyl-CoA in the cytosol. methylmalonate-semialdehyde dehydrogenase (EC 1.2.1.27), encoded by BCERE0018_RS10580.
- 2 2-methylbutanoyl-CoA(4-) + O2 -> 2 2-methylcrotonoyl-CoA(4-) + 2 H2O in the cytosol. (S)-2-methylbutanoyl-CoA:oxygen 2,3-oxidoreductase (EC 1.3.8.1), encoded by BCERE0018_RS14355 or BCERE0018_RS10570 or BCERE0018_RS23535 or BCERE0018_RS26050 or BCERE0018_RS26045.
- FAD + Isovaleryl-CoA <-> 3-methylbut-2-enoyl-CoA(4-) + FADH2 in the cytosol. 3-Methylbutanoyl-CoA:(acceptor) 2,3-oxidoreductase (EC 1.3.8.4), encoded by BCERE0018_RS11445.
- 3-methylbut-2-enoyl-CoA(4-) + ATP + Bicarbonate <-> trans-3-methylglutaconyl-CoA(5-) + ADP + H+ + phosphate in the cytosol. Methylcrotonyl-CoA carboxylase (EC 6.4.1.4), encoded by BCERE0018_RS11470 and BCERE0018_RS11450.
- Hydroxymethylglutaryl-CoA <-> trans-3-methylglutaconyl-CoA(5-) + H2O in the cytosol. (S)-3-Hydroxy-3-methylglutaryl-CoA hydro-lyase (EC 4.2.1.18), encoded by BCERE0018_RS11465 or BCERE0018_RS11465.
- 2 isobutyryl-CoA(4-) + O2 -> 2 2-Methylprop-2-enoyl-CoA + 2 H2O in the cytosol. acyl-CoA dehydrogenase (Isobutiryl-CoA) (EC 1.3.8.1), encoded by BCERE0018_RS26045 or BCERE0018_RS26050 or BCERE0018_RS23535 or BCERE0018_RS10570 or BCERE0018_RS14355.
- L-leucine <-> (3R)-beta-Leucine in the cytosol. (2S)-alpha-Leucine 2,3-aminomutase, encoded by BCERE0018_RS23320 or WP_000616739.1 or WP_001002080.1.
- (R)-2,3-Dihydroxy-3-methylbutanoate -> 3-methyl-2-oxobutanoate + H2O in the cytosol. dihydroxy-acid dehydratase (2,3-dihydroxy-3-methylbutanoate) (EC 4.2.1.9), encoded by 526982.3.2964.peg.
- D-erythro-3-Methylmalate + NAD+ -> 2-Oxobutanoate + CO2 + NADH in the cytosol. (2R,3S)-3-methylmalate:NAD+ oxidoreductase, encoded by 526982.3.2568.peg.
- 3-Carboxy-2-hydroxy-4-methylpentanoate + NAD+ <-> 3-Carboxy-4-methyl-2-oxopentanoate + H+ + NADH in the cytosol. 3-isopropylmalate dehydrogenase (EC 1.1.1.85), encoded by 526982.3.2568.peg.
- 3-Carboxy-4-methyl-2-oxopentanoate + H+ -> 4-methyl-2-oxopentanoate + CO2 in the cytosol. 2-Oxo-4-methyl-3-carboxypentanoate decarboxylation (EC 1.1.1.85), no gene assigned.
- 3-Carboxy-2-hydroxy-4-methylpentanoate <-> 2-Isopropylmaleate + H2O in the cytosol. 3-isopropylmalate dehydratase (EC 4.2.1.33), encoded by 526982.3.2569_15.peg or 526982.3.2570_16.peg.
- 2-Isopropylmaleate + H2O <-> 3-Carboxy-3-hydroxy-4-methylpentanoate in the cytosol. 2-isopropylmalate hydratase (EC 4.2.1.33), encoded by 526982.3.2569_15.peg or 526982.3.2570_16.peg.
- H2O + L-leucine + NAD+ -> 4-methyl-2-oxopentanoate + H+ + NADH + Ammonium in the cytosol. L-leucine:NAD+ oxidoreductase(deaminating) irreversible, encoded by BCERE0018_RS19855 or WP_000171355.1.
- H2O + L-isoleucine + NAD+ -> 3-methyl-2-oxopentanoate + H+ + NADH + Ammonium in the cytosol. ile-L[c]:nad[c]+ oxidoreductase(deaminating) irreversible, encoded by WP_000171355.1 or BCERE0018_RS19855.
- 2-methylacetoacetyl-CoA(4-) + CoA -> Acetyl-CoA + Propanoyl-CoA in the cytosol. 2-Methylacetyl-CoA thiolase (EC 2.3.1.16), encoded by BCERE0018_RS26035 or (BCERE0018_RS16880 or BCERE0018_RS19125 or BCERE0018_RS23530).
- L-erythro-3-Methylmalyl-CoA <-> H2O + H+ + Mesaconyl-CoA in the cytosol. (2R,3S)-2-methylmalyl-CoA hydro-lyase (2-methylfumaryl-CoA-forming), encoded by BCERE0018_RS21610 or WP_000914179.1 or WP_000939818.1 or WP_000406892.1 or WP_000486377.1 or WP_000111564.1 or WP_000911292.1.
- CoA + 3-oxopropanoate + NAD+ -> Acetyl-CoA + CO2 + NADH in the cytosol. methylmalonate-semialdehyde dehydrogenase (malonic semialdehyde) (EC 1.2.1.27), encoded by BCERE0018_RS10580.